One subsystem of Lactobacillus sp. HMSC077C11 (Tjmoutinho/Lactobacillus), a genome-scale metabolic model of Lactobacillus sp. HMSC077C11: 7 reactions and 6 genes.
The model file names no subsystems; reactions are grouped by the subsystem or pathway that their identifiers have in BiGG, VMH, KEGG or MetaCyc, so a group may be only a fragment of its pathway.

1. L-Tyrosine:2-oxoglutarate aminotransferase, EC 2.6.1.1, 2.6.1.5, 2.6.1.57
   2-Oxoglutarate + L-Tyrosine ⇌ L-Glutamate + p-hydroxyphenylpyruvate  (cytosol)
   Genes: (1715170_._3_._peg_._1397 or 1715170_._3_._peg_._2386) or (1715170_._3_._peg_._1815 or 1715170_._3_._peg_._395) or (1715170_._3_._peg_._1443 or 1715170_._3_._peg_._1453)

2. all-trans-octaprenyl-diphosphate:4-hydroxybenzoate 3-octaprenyltransferase, EC 2.5.1.-, 2.5.1.39
   4-Hydroxybenzoate + Farnesylfarnesylgeraniol → PPi + H+ + 3-Octaprenyl-4-hydroxybenzoate  (cytosol)

3. 3-octaprenyl-4-hydroxybenzoate carboxy-lyase, EC 4.1.1.-
   H+ + 3-Octaprenyl-4-hydroxybenzoate → CO2 + 2-Octaprenylphenol  (cytosol)

4. rxn03397_c, EC 2.1.1.201
   S-Adenosyl-L-methionine + 2-Octaprenyl-6-methoxy-1,4-benzoquinone → S-Adenosyl-homocysteine + H+ + 2-Octaprenyl-3-methyl-6-methoxy-1,4-benzoquinone  (cytosol)

5. 2-Octaprenyl-3-methyl-6-methoxy-1,4-benzoquinone ,NADPH2:oxygen oxidoreductase, EC 1.14.13.-
   NADPH + O2 + H+ + 2-Octaprenyl-3-methyl-6-methoxy-1,4-benzoquinone → H2O + NADP + 2-Octaprenyl-3-methyl-5-hydroxy-6-methoxy-1,4-benzoquinone  (cytosol)

6. 3-demethylubiquinone-9 3-o-methyltransferase, EC 2.1.1.64
   S-Adenosyl-L-methionine + 2-Octaprenyl-3-methyl-5-hydroxy-6-methoxy-1,4-benzoquinone → S-Adenosyl-homocysteine + H+ + Ubiquinone-8  (cytosol)

7. S-adenosyl-L-methionine:3-(all-trans-octaprenyl)benzene-1,2-diol 2-O-methyltransferase, EC 2.1.1.222
   S-Adenosyl-L-methionine + 2-Octaprenyl-6-hydroxyphenol → S-Adenosyl-homocysteine + H+ + 2-Octaprenyl-6-methoxyphenol  (cytosol)

Subsystem: Ubiquinone and other terpenoid-quinone biosynthesis